Organism: Homo sapiens
Category: Metabolic

Summary
A triglyceride (TG, triacylglycerol, TAG, or triacylglyceride) is an ester derived from glycerol and three fatty acids. Triglycerides are the main constituents of body fat in humans and other animals, as well as vegetable fat. They are also present in the blood to enable the bidirectional transference of adipose fat and blood glucose from the liver, and are a major component of human skin oils. (Wikipedia) De novo biosynthesis of triglycerides is also known as the phosphatidic acid pathway, and it is mainly associated with the liver and adipose tissue. All membrane-localized enzymes are coloured dark green in the image. First, dihydroxyacetone phosphate (or glycerone phosphate) from glycolysis is used by the cytosolic enzyme glycerol-3-phosphate dehydrogenase [NAD(+)] to synthesize sn-glycerol 3-phosphate. Second, the mitochondrial outer membrane enzyme glycerol-3-phosphate acyltransferase esterifies an acyl-group to the sn-1 position of sn-glycerol 3-phosphate to form 1-acyl-sn-glycerol 3-phosphate (lysophosphatidic acid or LPA). The next three steps are localized to the endoplasmic reticulum membrane. The enzyme 1-acyl-sn-glycerol-3-phosphate acyltransferase converts LPA into phosphatidic acid (1,2-diacyl-sn-glycerol 3-phosphate) by esterifying an acyl-group to the sn-2 position of the glycerol backbone. Next, magnesium-dependent phosphatidate phosphatase catalyzes the conversion of phosphatidic acid into diacylglycerol. Last, the enzyme diacylglycerol O-acyltransferase synthesizes triacylglycerol from diacylglycerol and a fatty acyl-CoA.

Reactions
1. NADH + Dihydroxyacetone phosphate + Hydrogen Ion => NAD + Glycerol 3-phosphate; catalysed by Glycerol-3-phosphate dehydrogenase [NAD(+)], cytoplasmic (GPD1)
2. Docosanoyl-CoA + Glycerol 3-phosphate => Coenzyme A + LPA(22:0/0:0); catalysed by Glycerol-3-phosphate acyltransferase 1, mitochondrial (GPAM)
3. Lauroyl-CoA + LPA(22:0/0:0) => Coenzyme A + PA(22:0/12:0); catalysed by 1-acyl-sn-glycerol-3-phosphate acyltransferase alpha (AGPAT1)
4. Water + PA(22:0/12:0) => DG(22:0/12:0/0:0) + Phosphate; catalysed by Phosphatidate phosphatase LPIN1 (LPIN1)
5. DG(22:0/12:0/0:0) + Isotridecanoyl-CoA => Coenzyme A + TG(22:0/12:0/i-13:0); catalysed by Diacylglycerol O-acyltransferase 1 (DGAT1)

Linked pathways
Glycolysis via Dihydroxyacetone phosphate

Proteins
Glycerol-3-phosphate acyltransferase 1, mitochondrial (GPAM, Q9HCL2); Glycerol-3-phosphate dehydrogenase [NAD(+)], cytoplasmic (GPD1, P21695); 1-acyl-sn-glycerol-3-phosphate acyltransferase alpha (AGPAT1, Q99943); Diacylglycerol O-acyltransferase 1 (DGAT1, O75907); Phosphatidate phosphatase LPIN1 (LPIN1, Q14693)

Metabolites
Coenzyme A; DG(22:0/12:0/0:0); Dihydroxyacetone phosphate; Docosanoyl-CoA; Glycerol 3-phosphate; Hydrogen Ion; Isotridecanoyl-CoA; LPA(22:0/0:0); Lauroyl-CoA; NAD; NADH; PA(22:0/12:0); Phosphate; TG(22:0/12:0/i-13:0); Water

References
PMID 18238778, PMID 21873652, PMID 16214399, PMID 8944226, PMID 24549054, PMID 7772607, PMID 14702039, PMID 17974005

Pathway: De Novo Triacylglycerol Biosynthesis TG(22:0/12:0/i-13:0) (SMP0036034, PW036936)